Lysine metabolism in Photobacterium leiognathi ATCC 25521
Subsystem of EMBL GEMs Photobacterium leiognathi ATCC 25521, a genome-scale metabolic model of Photobacterium leiognathi ATCC 25521. It holds 6 reactions and 3 genes.
The model file names no subsystems; reactions are grouped by the subsystem or pathway that their identifiers have in BiGG, VMH, KEGG or MetaCyc, so a group may be only a fragment of its pathway.

1. Lysine oxygenase (LYSMO), EC 1.13.12.2
   L-Lysine + O2 => CO2 + H+ + H2O + 5-Aminopentanamide  (cytosol)

2. APENTAMAH, EC 3.5.1.30
   H2O + 5-Aminopentanamide => 5-Aminopentanoate + Ammonia  (cytosol)

3. 5-aminopentanoate:2-oxoglutarate aminotransferase (APTNAT), EC 2.6.1.48
   2-Oxoglutarate + 5-Aminopentanoate <=> L-Glutamate + 5-Oxopentanoate  (cytosol)

4. Glutarate-semialdehyde:NAD+ oxidoreductase (OXPTNDH), EC 1.2.1.20
   H2O + Nicotinamide adenine dinucleotide + 5-Oxopentanoate => 2 H+ + Nicotinamide adenine dinucleotide - reduced + Glutarate  (cytosol)
   Genes: WP_008988249.1 or WP_023931785.1

5. Glutaryl-CoA synthetase (GLCOAS), EC 6.2.1.6
   ATP + Coenzyme A + Glutarate => ADP + Phosphate + Glutaryl-CoA  (cytosol)
   Genes: WP_023933002.1

6. Glutaryl-CoA dehydrogenase (citosol) (GLUTCOADHc), EC 1.3.99.7
   Flavin adenine dinucleotide oxidized + H+ + Glutaryl-CoA => Crotonoyl-CoA + CO2 + Flavin adenine dinucleotide reduced  (cytosol)

Genes: WP_023933002.1, WP_008988249.1, WP_023931785.1